iRHx_blood_KO_ppc.smbl (St659/SodalisFBAEvolution), a genome-scale metabolic model of an organism or community that the file does not name: subsystems with one or two reactions
The model file names no subsystems; reactions are grouped by the subsystem or pathway that their identifiers have in BiGG, VMH, KEGG or MetaCyc, so a group may be only a fragment of its pathway.

Alternate Carbon source
- D Galactosamine 6 phosphate C6H14NO8P + H2O => Ammonium + D-Tagatose 6-phosphate in the cytosol. D Galactosamine 6 phosphate isomerase, no gene assigned.

Alternate Carbon
- Trans-Aconitate + S-Adenosyl-L-methionine => E-3-carboxy-2-pentenedioate 6-methyl ester + S-Adenosyl-L-homocysteine in the cytosol. Trans-aconitate methyltransferase (EC 2.1.1.144), no gene assigned.

ATP-driven transport
- L-Arginine [extracellular space] + ATP C10H12N5O13P3 [cytosol] + H2O [cytosol] => ADP C10H12N5O10P2 [cytosol] + L-Arginine [cytosol] + H+ [cytosol] + Phosphate [cytosol]. L-arginine transport via ABC system (EC 3.6.3.21), no gene assigned.

Glycine, serine and threonine metabolism
- Betaine aldehyde + H2O + NAD+ => Glycine betaine + 2 H+ + NADH in the cytosol. Betaine-aldehyde dehydrogenase (EC 1.2.1.8), no gene assigned.

Alternate Carbon and Nitrogen source, Amines and Polyamines Metabolism
- Betaine aldehyde + H2O + NADP+ => Glycine betaine + 2 H+ + NADPH in the cytosol. Betaine-aldehyde dehydrogenase (EC 1.2.1.8), no gene assigned.

ROS Detoxification
- 2 Hydrogen peroxide => 2 H2O + O2 in the cytosol. Catalase (EC 1.11.1.21, 1.11.1.6), no gene assigned.
- 2 H+ + 2 Superoxide anion => Hydrogen peroxide + O2 in the cytosol. Superoxide dismutase (EC 1.15.1.1), no gene assigned.

Sulfite metabolism
- Hydrogen cyanide + Thiosulfate => H+ + Sulfite + Thiocyanate in the cytosol. Cyanide sulfurtransferase (EC 2.8.1.1), no gene assigned.

Secondary transporters
- 2-Dehydro-3-deoxy-D-gluconate [extracellular space] + H+ [extracellular space] <=> 2-Dehydro-3-deoxy-D-gluconate [cytosol] + H+ [cytosol]. 2-dehydro-3-deoxy-D-gluconate transport via proton symport, reversible, no gene assigned.

Amino acids and related molecules
- N Formyl L methionine C6H10NO3S + H2O => Formate + L-Methionine in the cytosol. Formylmethionine deformylase (EC 3.5.1.31), no gene assigned.

Putative Transporters
- D-Galactarate [extracellular space] + H+ [extracellular space] <=> D-Galactarate [cytosol] + H+ [cytosol]. D-galactarte transport via proton symport, reversible, no gene assigned.
- D-Glucarate [extracellular space] + H+ [extracellular space] => D-Glucarate [cytosol] + H+ [cytosol]. D-glucarate transport via proton symport, reversible, no gene assigned.

Glyoxylate Metabolism
- ATP C10H12N5O13P3 + (R)-Glycerate => 3-Phospho-D-glycerate + ADP C10H12N5O10P2 + H+ in the cytosol. Glycerate kinase (EC 2.7.1.31), no gene assigned.

Glutathione metabolism
- 2 Reduced glutathione + Hydrogen peroxide => Oxidized glutathione + 2 H2O in the cytosol. Glutathione peridoxase (EC 1.11.1.9), no gene assigned.

Butanoate metabolism
- CO2 + H2O <=> H+ + Bicarbonate in the cytosol. HCO3 equilibration reaction (EC 4.2.1.1), no gene assigned.

Murein Biosynthesis
- Three linked disacharide pentapeptide murein units (uncrosslinked, middle of chain) => 2 D-Alanine + Three disacharide linked murein units (pentapeptide crosslinked tetrapeptide (A2pm->D-ala) tetrapeptide corsslinked tetrapeptide (A2pm->D-ala)) (middle of chain) in the periplasm. Murein crosslinking transpeptidase 1A:(A2pm->D-ala) (periplasm), no gene assigned.
- H2O + Two linked disacharide pentapeptide and tripeptide murein units (uncrosslinked, middle of chain) => D-Alanine + Two linked disacharide tetrapeptide and tripeptide murein units (uncrosslinked, middle of chain) in the periplasm. Murein D,D-carboxypeptidase (murein5p3p) (periplasm) (EC 3.4.16.4), no gene assigned.

Polyprenyl Metabolism
- 2-C-methyl-D-erythritol 2,4-cyclodiphosphate + H+ => 1-hydroxy-2-methyl-2-(E)-butenyl 4-diphosphate + H2O in the cytosol. 2C-methyl-D-erythritol 2,4 cyclodiphosphate dehydratase, no gene assigned.

Propanoate metabolism
- Cis-2-Methylaconitate + H2O <=> Methylisocitrate in the cytosol. 2-methylisocitrate dehydratase, no gene assigned.

Oxidoreduction of electron transfer metabolites
- 4.5 H+ [cytosol] + NADH [cytosol] + Ubiquinone-8 [cytosol] => 3.5 H+ [extracellular space] + NAD+ [cytosol] + Ubiquinol-8 [cytosol]. NADH dehydrogenase (ubiquinone-8 & 3.5 protons) (EC 1.6.5.3), no gene assigned.

Biomass and maintenance functions
- ATP C10H12N5O13P3 + H2O => ADP C10H12N5O10P2 + H+ + Phosphate in the cytosol. Nucleoside-triphosphatase (ATP) (EC 3.6.1.15, 3.6.1.3, 3.6.1.5), no gene assigned.
- ATP C10H12N5O13P3 + H2O => ADP C10H12N5O10P2 + H+ + Phosphate in the cytosol. ATP maintenance requirement (EC 3.6.1.15, 3.6.1.3, 3.6.1.5), no gene assigned.

Vitamin B6 metabolism
- O2 + Pyridoxine 5'-phosphate => Hydrogen peroxide + Pyridoxal 5'-phosphate in the cytosol. Pyridoxine 5'-phosphate oxidase, no gene assigned.

Respiration
- ATP C10H12N5O13P3 + Diphosphate => ADP C10H12N5O10P2 + Inorganic triphosphate in the cytosol. Polyphosphate kinase, no gene assigned.
- ATP C10H12N5O13P3 + Phosphate <=> ADP C10H12N5O10P2 + Diphosphate in the cytosol. Polyphosphate kinase, no gene assigned.

Peptidoglycan Metabolism
- Undecaprenyl-diphospho-N-acetylmuramoyl-(N-acetylglucosamine)-L-ala-D-glu-meso-2,6-diaminopimeloyl-D-ala-D-ala => H+ + Peptidoglycan subunit of Escherichia coli + Undecaprenyl diphosphate in the cytosol. Peptidoglycan subunit synthesis, no gene assigned.

Fructose and mannose metabolism
- H+ [extracellular space] + L-Rhamnose [extracellular space] => H+ [cytosol] + L-Rhamnose [cytosol]. L-rhamnose transport via proton symport, no gene assigned.

PEP-dependent transporter
- Phosphoenolpyruvate [cytosol] + D-Sorbitol [extracellular space] => Pyruvate [cytosol] + D-Sorbitol 6-phosphate [cytosol]. D-sorbitol transport via PEP:Pyr PTS, no gene assigned.

Cofactor and Prosthetic Group Metabolism
- Hydrogen peroxide + Reduced thioredoxin => 2 H2O + Oxidized thioredoxin in the cytosol. Hydrogen peroxide reductase (thioredoxin) (EC 1.11.1.15, 1.11.1.16), no gene assigned.

Glycine, serine, alanine, and threonine metabolism
- L-Threonine <=> Acetaldehyde + Glycine in the cytosol. Threonine aldolase, no gene assigned.

Starch and sucrose metabolism
- H2O + Trehalose => 2 D-Glucose in the extracellular space. Alpha,alpha-trehalase (EC 3.2.1.28), no gene assigned.

Glyoxylate and dicarboxylate metabolism
- 2-Hydroxy-3-oxopropanoate + H+ + NADH => (R)-Glycerate + NAD+ in the cytosol. Tartronate semialdehyde reductase, no gene assigned.